AGORA2 Escherichia coli KTE177: Benzoate degradation
Organism: Escherichia coli KTE177
4 reactions and 4 genes.

- CoA + 3-Oxoadipyl-CoA => Acetyl-CoA + Succinyl-CoA in the cytosol. 3-oxoadipyl-CoA thiolase (EC 2.3.1.174), no gene assigned.
- cis-1,2-dihydroxycyclohexa-3,5-diene-1-carboxylate + NAD+ => Catechol + CO2 + H+ + NADH in the cytosol. 1,2-dihydrodihydroxybenzoate dehydrogenase (EC 1.3.1.25), encoded by WP_000347633.1.
- Benzoylformate + H+ <=> Benzaldehyde + CO2 in the cytosol. benzoylformate carboxy-lyase, encoded by WKU_RS14285.
- 2-Carboxy-2,5-dihydro-5-oxofuran-2-acetate + H+ => 5-Oxo-4,5-dihydrofuran-2-acetate + CO2 in the cytosol. 4-carboxymuconolactone decarboxylase (EC 4.1.1.44), encoded by WP_000843779.1 or WKU_RS15855.